Lipopolysaccharide biosynthesis in Alistipes finegoldii (metagenomic species pangenome msp_0089)
Subsystem of Gut microbiome atlas model msp_0089, a genome-scale metabolic model of Alistipes finegoldii (metagenomic species pangenome msp_0089). It holds 13 reactions.
The model file names no subsystems; reactions are grouped by the subsystem or pathway that their identifiers have in BiGG, VMH, KEGG or MetaCyc, so a group may be only a fragment of its pathway.

1. 2-Dehydro-3-deoxy-D-octonate-8-phosphate (rxn02331), EC 2.5.1.55, 4.1.2.16
   H2O + Phosphoenolpyruvate + D-Arabinose5-phosphate => Phosphate + H+ + 3-Deoxy-D-manno-octulosonate8-phosphate  (cytosol)

2. 3-Deoxy-D-manno-octulosonate-8-phosphate 8-phosphohydrolase (rxn02404), EC 3.1.3.45
   H2O + 3-Deoxy-D-manno-octulosonate8-phosphate => Phosphate + H+ + KDO  (cytosol)

3. CTP:3-deoxy-D-manno-octulosonate cytidylyltransferase (rxn02405), EC 2.7.7.38
   CTP + KDO => PPi + CMP-KDO  (cytosol)

4. 3-deoxy-D-manno-octulosonic acid transferase (rxn03182), EC 2.-.-.-
   CMP-KDO + Lipid IV(A) <=> CMP + KDO-lipid IV(A)  (cytosol)

5. 3-deoxy-D-manno-octulosonic acid transferase (rxn03439), EC 2.-.-.-
   CMP-KDO + KDO-lipid IV(A) <=> CMP + kdo2-lipid iva  (cytosol)

6. Endotoxin Synthesis (lauroyl transferase) (rxn06865), EC 2.3.1.-
   kdo2-lipid iva + Dodecanoyl-ACP => Lauroyl-KDO2-lipid IV(A) + ACP  (cytosol)

7. sedoheptulose 7-phosphate isomerase (rxn03917), EC 5.-.-.-
   Sedoheptulose7-phosphate <=> D-Glycero-D-manno-heptose7-phosphate  (cytosol)

8. (R)-3-Hydroxytetradecanoly-[acyl-carrier-protein]:UDP-N-acetyl- (rxn06729), EC 2.3.1.129
   UDP-N-acetylglucosamine + HMA => UDP-3-O-(beta-hydroxymyristoyl)-N-acetylglucosamine + ACP  (cytosol)

9. UDP-3-O-acetylglucosamine deacetylase (rxn03146), EC 3.5.1.-
   H2O + UDP-3-O-(beta-hydroxymyristoyl)-N-acetylglucosamine => Acetate + UDP-3-O-(beta-hydroxymyristoyl)-D-glucosamine  (cytosol)

10. UDP-3-O-(3-hydroxymyristoyl)glucosamine acyltransferase (rxn06723), EC 2.3.1.-
   UDP-3-O-(beta-hydroxymyristoyl)-D-glucosamine + HMA => H+ + UDP-2,3-bis(3-hydroxytetradecanoyl)glucosamine + ACP  (cytosol)

11. UDP-2,3-bis(3-hydroxytetradecanoyl)glucosamine diphosphatase (rxn03130), EC 3.6.1.-
   H2O + UDP-2,3-bis(3-hydroxytetradecanoyl)glucosamine => UMP + Lipid X  (cytosol)

12. UDP-2,3-bis(3-hydroxytetradecanoyl)-beta-D-glucosamine:2,3-bis-(3- (rxn03159), EC 2.4.1.182
   UDP-2,3-bis(3-hydroxytetradecanoyl)glucosamine + Lipid X <=> UDP + Lipid A disaccharide  (cytosol)

13. ATP:2,3,2',3'-tetrakis(3-hydroxytetradecanoyl)-D-glucosaminyl-beta- (rxn03181), EC 2.7.1.130
   ATP + Lipid A disaccharide => ADP + Lipid IV(A)  (cytosol)